SRR9275057.asm1 (Gibbons-Lab/2021_microbiome_course_data): Transport, ABC system
Organism: an organism or community that the file does not name
5 reactions and 4 genes.
The model file names no subsystems; reactions are grouped by the subsystem or pathway that their identifiers have in BiGG, VMH, KEGG or MetaCyc, so a group may be only a fragment of its pathway.

1. GABA transport via ABC system  periplasm
   4-Aminobutanoate [periplasm] + ATP [cytosol] + H2O [cytosol] => 4-Aminobutanoate [cytosol] + ADP [cytosol] + H+ [cytosol] + Phosphate [cytosol]
   Genes: k141_124_11

2. Carnosine transport via ABC system  periplasm
   ATP [cytosol] + L-Carnosine [periplasm] + H2O [cytosol] => ADP [cytosol] + L-Carnosine [cytosol] + H+ [cytosol] + Phosphate [cytosol]

3. Phenylacetaldehyde transport via ABC system  periplasm
   ATP [cytosol] + H2O [cytosol] + Phenylacetaldehyde [periplasm] => ADP [cytosol] + H+ [cytosol] + Phenylacetaldehyde [cytosol] + Phosphate [cytosol]
   Genes: k141_70_100

4. Phenyl ethylamine transport via ABC system  periplasm
   ATP [cytosol] + H2O [cytosol] + Phenethylamine [periplasm] => ADP [cytosol] + H+ [cytosol] + Phenethylamine [cytosol] + Phosphate [cytosol]
   Genes: k141_70_100

5. Siroheme transport via ABC system  periplasm to cytosol
   ATP [cytosol] + H2O [cytosol] + Siroheme [periplasm] => ADP [cytosol] + H+ [cytosol] + Phosphate [cytosol] + Siroheme [cytosol]
   Genes: k141_152_64 and k141_35_47